Selenocompound metabolism in Anaerolinea thermophila (strain DSM 14523 / JCM 11388 / NBRC 100420 / UNI-1)
Subsystem of Path2Models BMID000000140949, a genome-scale metabolic model of Anaerolinea thermophila (strain DSM 14523 / JCM 11388 / NBRC 100420 / UNI-1). It holds 11 reactions and 12 genes.
The model assigns no subsystems; reactions are grouped by the KEGG pathway of their KEGG reaction, so a group may be only a fragment of its pathway. Arrows are two-way because the pipeline did not curate directions.

1. Hydrogen selenide:NADP+ oxidoreductase, EC 1.8.1.2, 1.8.1.9
   2 H(+) + 3 H2O + 3 NADP(+) + hydrogen selenide <-> 5 H(+) + selenous acid + 3 NADPH  (intracellular)
   Genes: ANT_17250

2. selenite:reduced acceptor oxidoreductase, EC 1.97.1.9
   selenic acid + AH2 <-> selenous acid + H2O + an oxidized electron acceptor  (intracellular)
   Genes: ANT_14460 or ANT_14470

3. L-selenocysteine selenide-lyase (L-alanine-forming), EC 4.4.1.16
   H(+) + L-alanine zwitterion + an oxidized electron acceptor + hydrogen selenide <-> AH2 + L-selenocysteine zwitterion  (intracellular)
   Genes: ANT_17940

4. ATP:selenide, water phosphotransferase, EC 2.7.9.3
   H2O + ATP + hydrogen selenide <-> H(+) + selenophosphate + AMP + phosphate  (intracellular)
   Genes: ANT_09430 or MetaCyc_GH0F_960_MONOMER

5. selenophosphate:L-seryl-tRNASec selenium transferase, EC 2.9.1.1
   H(+) + phosphate + L-selenocysteinyl-tRNA(Sec) <-> selenophosphate + L-seryl-tRNA(Sec)  (intracellular)
   Genes: ANT_11990 or MetaCyc_GH0F_1221_MONOMER

6. Selenomethionine:tRNAMet ligase (AMP-forming), EC 6.1.1.10
   diphosphate(3-) + AMP + Sem-tRNA(Met) <-> L-selenomethionine + ATP + tRNA(Met)  (intracellular)
   Genes: ANT_04080

7. Selenomethionine methanethiol-lyase (deaminating), EC 4.4.1.1, 4.4.1.11
   NH4(+) + 2-oxobutanoate + methylselenol <-> L-selenomethionine + H2O  (intracellular)
   Genes: ANT_30680

8. 5-methyltetrahydropteroyltri-L-glutamate:L-selenohomocysteine Se-methyltransferase, EC 2.1.1.13, 2.1.1.14
   5 H(+) + L-selenomethionine + tetrahydropteroyltri-L-glutamate(4-) <-> 5 H(+) + selenohomocysteine + 5-methyltetrahydropteroyltri-L-glutamate(4-)  (intracellular)
   Genes: ANT_11960

9. Selenocystathionine L-homocysteine-lyase (deaminating), EC 4.4.1.8
   2 H(+) + NH4(+) + pyruvate + selenohomocysteine <-> 2 H(+) + L-selenocystathionine + H2O  (intracellular)
   Genes: ANT_16320

10. Se-methyl-L-selenocysteine methaneselenol-lyase (deaminating; pyruvate-forming), EC 4.4.1.16
   H2O + Se-methyl-L-selenocysteine zwitterion <-> NH4(+) + pyruvate + methylselenol  (intracellular)
   Genes: ANT_17940

11. methaneselenol:NADP+ oxidoreductase, EC 1.8.1.9
   2 H2O + 2 NADP(+) + methylselenol <-> 2 H(+) + Methylselenic acid + 2 NADPH  (intracellular)
   Genes: ANT_17250